Glycerophospholipid metabolism in Bifidobacterium thermophilum RBL67
Subsystem of AGORA 1.03 Bifidobacterium thermophilum RBL67, a genome-scale metabolic model of Bifidobacterium thermophilum RBL67. It holds 123 reactions and 14 genes.

reaction | equation | compartment | EC | gene rule | PMID
ACOAAGPATAI15: anteisopentadecanoyl-1-acylglycerol-3-phosphate O-acyltransferase | 1-anteisopentadecanoyl-sn-glycerol 3-phosphate (12-methyl-tetradecanoyl, anteiso-C15) + fa4coa,Anteiso-C15:0 CoA Anteisopentadecanoyl-CoA => CoA + H+ + 1,2-dianteisopentadecanoyl-sn-glycerol 3-phosphate (12-methyl-tetradecanoyl, anteiso-C15) | cytosol | - | g.31452.CDS.999 or g.31452.CDS.880 | -
DASYNAI15: anteisopentadecanoyl-phosphatidate cytidylyltransferase | CTP + H+ + 1,2-dianteisopentadecanoyl-sn-glycerol 3-phosphate (12-methyl-tetradecanoyl, anteiso-C15) => CDP-1,2-dianteisopentadecanoylglycerol (12-methyl-tetradecanoyl, anteiso-C15) + Diphosphate | cytosol | - | g.31452.CDS.1805 | -
PGSAAI15: anteisopentadecanoyl-CDPdiacylglycerolsn-glycerol-3-phosphate 3-phosphatidyltransferase | CDP-1,2-dianteisopentadecanoylglycerol (12-methyl-tetradecanoyl, anteiso-C15) + Glycerol 3-phosphate => CMP + H+ + Phosphatidylglycerophosphate (12-methyl-tetradecanoyl, anteiso-C15) | cytosol | - | g.31452.CDS.527 or g.31452.CDS.1182 or g.31452.CDS.1510 | -
ACOAAGPATI14: isotetradecanoyl-1-acylglycerol-3-phosphate O-acyltransferase | 1-isotetradecanoyl-sn-glycerol 3-phosphate (12-methyl-tridecanoyl, iso-C14) + fa1coa,Iso-C14:0 CoA Isotetradecanoyl-CoA => CoA + H+ + 1,2-diisotetradecanoyl-sn-glycerol 3-phosphate (12-methyl-tridecanoyl, iso-C14) | cytosol | - | g.31452.CDS.880 or g.31452.CDS.999 | -
DASYNI14: isotetradecanoyl-phosphatidate cytidylyltransferase | CTP + H+ + 1,2-diisotetradecanoyl-sn-glycerol 3-phosphate (12-methyl-tridecanoyl, iso-C14) => CDP-1,2-diisotetradecanoylglycerol (12-methyl-tridecanoyl, iso-C14) + Diphosphate | cytosol | - | g.31452.CDS.1805 | -
PGSAI14: isotetradecanoyl-CDPdiacylglycerolsn-glycerol-3-phosphate 3-phosphatidyltransferase | CDP-1,2-diisotetradecanoylglycerol (12-methyl-tridecanoyl, iso-C14) + Glycerol 3-phosphate => CMP + H+ + Phosphatidylglycerophosphate (12-methyltridecanoyl, iso-C14) | cytosol | - | g.31452.CDS.1182 or g.31452.CDS.1510 or g.31452.CDS.527 | -
ACOAAGPATI15: isopentadecanoyl-1-acylglycerol-3-phosphate O-acyltransferase | 1-isopentadecanoyl-sn-glycerol 3-phosphate (13-methyl-tetradecanoyl, iso-C15) + fa3coa,Iso-C15:0 CoA Isopentadecanoyl-CoA => CoA + H+ + 1,2-diisopentadecanoyl-sn-glycerol 3-phosphate (13-methyl-tetradecanoyl, iso-C15) | cytosol | - | g.31452.CDS.999 or g.31452.CDS.880 | -
DASYNI15: isopentadecanoyl-phosphatidate cytidylyltransferase | CTP + H+ + 1,2-diisopentadecanoyl-sn-glycerol 3-phosphate (13-methyl-tetradecanoyl, iso-C15) => CDP-1,2-diisopentadecanoylglycerol (13-methyl-tetradecanoyl, iso-C15) + Diphosphate | cytosol | - | g.31452.CDS.1805 | -
PGSAI15: isopentadecanoyl-CDPdiacylglycerolsn-glycerol-3-phosphate 3-phosphatidyltransferase | CDP-1,2-diisopentadecanoylglycerol (13-methyl-tetradecanoyl, iso-C15) + Glycerol 3-phosphate => CMP + H+ + Phosphatidylglycerophosphate (13-methyltetradecanoyl, iso-C15) | cytosol | - | g.31452.CDS.527 or g.31452.CDS.1182 or g.31452.CDS.1510 | -
ACOAAGPATI16: isohexadecanoyl-1-acylglycerol-3-phosphate O-acyltransferase | 1-isohexadecanoyl-sn-glycerol 3-phosphate (14-methyl-pentadecanoyl, iso-C16) + fa6coa,Iso-C16:0 CoA Isohexadecanoyl-CoA => CoA + H+ + 1,2-diisohexadecanoyl-sn-glycerol 3-phosphate (14-methyl-pentadecanoyl, iso-C16) | cytosol | - | g.31452.CDS.880 or g.31452.CDS.999 | -
DASYNI16: isohexadecanoyl-phosphatidate cytidylyltransferase | CTP + H+ + 1,2-diisohexadecanoyl-sn-glycerol 3-phosphate (14-methyl-pentadecanoyl, iso-C16) => CDP-1,2-diisohexadecanoylglycerol (14-methyl-pentadecanoyl, iso-C16) + Diphosphate | cytosol | - | g.31452.CDS.1805 | -
PGSAI16: isohexadecanoyl-CDPdiacylglycerolsn-glycerol-3-phosphate 3-phosphatidyltransferase | CDP-1,2-diisohexadecanoylglycerol (14-methyl-pentadecanoyl, iso-C16) + Glycerol 3-phosphate => CMP + H+ + Phosphatidylglycerophosphate (14-methylpentadecanoyl, iso-C16) | cytosol | - | g.31452.CDS.527 or g.31452.CDS.1182 or g.31452.CDS.1510 | -
AGPAT120: 1-tetradecanoyl-sn-glycerol 3-phosphate O-acyltransferase (n-C12:0) | 1-acyl-sn-glycerol 3-phosphate(2-) + Dodecanoyl-ACP (n-C12:0ACP) => acyl carrier protein + 1,2-didodecanoyl-sn-glycerol 3-phosphate | cytosol | 2.3.1.51 | g.31452.CDS.880 or g.31452.CDS.999 | -
2MBCOATA: 2-methylbutanoyl-CoA[acyl-carrier-protein] transferase | 2-methylbutanoyl-CoA(4-) + acyl carrier protein <=> 2-methylbutanoyl-ACP,2-methylbutyryl-ACP + CoA | cytosol | - | unknown gene | -
AIHPDCOATA: 14-methyl-hexa-decanoyl-ACP[acyl-carrier-protein] transferase | 14-methyl-hexa-decanoyl-ACP + CoA <=> acyl carrier protein + fa12coa,Anteiso-C17:0 CoA Anteisoheptadecanoyl-CoA | cytosol | - | unknown gene | -
IHPDCOATA: 15-methyl-hexa-decanoyl-ACP[acyl-carrier-protein] transferase | 15-methyl-hexa-decanoyl-ACP + CoA <=> acyl carrier protein + fa11coa, Iso-C17:0 CoA Isoheptadecanoyl-CoA | cytosol | - | unknown gene | -
IVCOATA: 3-methylbutanoyl-CoA[acyl-carrier-protein] transferase | acyl carrier protein + Isovaleryl-CoA <=> 3-methylbutanoyl-ACP,isovaleryl-ACP + CoA | cytosol | - | unknown gene | -
PMTCOATA: hexadecanoyl-ACP[acyl-carrier-protein] transferase | CoA + Palmitoyl-ACP (n-C16:0ACP) <=> acyl carrier protein + Palmitoyl-CoA (n-C16:0CoA) | cytosol | - | - | -
STCOATA: stearyl-ACP[acyl-carrier-protein] transferase | CoA + Octadecanoyl-ACP (n-C18:0ACP) <=> acyl carrier protein + Stearoyl-CoA (n-C18:0CoA) | cytosol | - | - | -
TDCOATA: tetradecanoyl-ACP[acyl-carrier-protein] transferase | CoA + Myristoyl-ACP (n-C14:0ACP) <=> acyl carrier protein + Tetradecanoyl-CoA (n-C14:0CoA) | cytosol | - | unknown gene | -
ACOAAGPAT140: myristoyl-1-acylglycerol-3-phosphate O-acyltransferase | 1-tetradecanoyl-sn-glycerol 3-phosphate + Tetradecanoyl-CoA (n-C14:0CoA) => CoA + 1,2-ditetradecanoyl-sn-glycerol 3-phosphate | cytosol | - | g.31452.CDS.999 or g.31452.CDS.880 | -
DASYN140: CDP-diacylglycerol synthetase (n-C14:0) | CTP + H+ + 1,2-ditetradecanoyl-sn-glycerol 3-phosphate => CDP-1,2-ditetradecanoylglycerol + Diphosphate | cytosol | 2.7.7.41 | g.31452.CDS.1805 | -
PGSA140: Phosphatidylglycerol synthase (n-C14:0) | CDP-1,2-ditetradecanoylglycerol + Glycerol 3-phosphate => CMP + H+ + Phosphatidylglycerophosphate (ditetradecanoyl, n-C14:0) | cytosol | - | g.31452.CDS.1510 or g.31452.CDS.1182 or g.31452.CDS.527 | -
PSSA140: Phosphatidylserine syntase (n-C14:0) | CDP-1,2-ditetradecanoylglycerol + L-serine => CMP + H+ + phosphatidylserine (ditetradecanoyl, n-C14:0) | cytosol | - | - | -
PSD140: Phosphatidylserine decarboxylase (n-C14:0) | H+ + phosphatidylserine (ditetradecanoyl, n-C14:0) => CO2 + phosphatidylethanolamine (ditetradecanoyl, n-C14:0) | cytosol | - | - | -
ACOAAGPAT180: stearoyl-1-acylglycerol-3-phosphate O-acyltransferase | 1-octadecanoyl-sn-glycerol 3-phosphate + Stearoyl-CoA (n-C18:0CoA) => CoA + 1,2-dioctadecanoyl-sn-glycerol 3-phosphate | cytosol | - | g.31452.CDS.880 or g.31452.CDS.999 | -
DASYN180: CDP-diacylglycerol synthetase (n-C18:0) | CTP + H+ + 1,2-dioctadecanoyl-sn-glycerol 3-phosphate => CDP-1,2-dioctadecanoylglycerol + Diphosphate | cytosol | 2.7.7.41 | g.31452.CDS.1805 | -
PGSA180: Phosphatidylglycerol synthase (n-C18:0) | CDP-1,2-dioctadecanoylglycerol + Glycerol 3-phosphate => CMP + H+ + Phosphatidylglycerophosphate (dioctadecanoyl, n-C18:0) | cytosol | 2.7.8.5 | g.31452.CDS.1510 or g.31452.CDS.1182 or g.31452.CDS.527 | -
PGPP180: phosphatidylglycerol phosphate phosphatase (n-C18:0) | H2O + Phosphatidylglycerophosphate (dioctadecanoyl, n-C18:0) => Phosphatidylglycerol (dioctadecanoyl, n-C18:0) + phosphate | cytosol | 3.1.3.27 | - | -
CLPNS180: stearoyl-cardiolipin synthase | 2 Phosphatidylglycerol (dioctadecanoyl, n-C18:0) <=> cardiolipin (tetraoctadecanoyl, n-C18:0) + Glycerol | cytosol | - | unknown gene | -
CLPNSAI17: anteisoheptadecanoyl-cardiolipin synthase | 2 Phosphatidylglycerol (14-methyl-hexadecanoyl, anteiso-C17) <=> cardiolipin (14-methyl-hexadecanoyl, anteiso-C17) + Glycerol | cytosol | - | unknown gene | -
CLPNSI17: isoheptadecanoyl-cardiolipin synthase | 2 Phosphatidylglycerol (15-methyl-hexadecanoyl, iso-C17) <=> cardiolipin (15-methyl-hexadecanoyl, iso-C17) + Glycerol | cytosol | - | unknown gene | -
PSSA180: Phosphatidylserine syntase (n-C18:0) | CDP-1,2-dioctadecanoylglycerol + L-serine => CMP + H+ + phosphatidylserine (dioctadecanoyl, n-C18:0) | cytosol | 2.7.8.8 | - | -
PSD180: Phosphatidylserine decarboxylase (n-C18:0) | H+ + phosphatidylserine (dioctadecanoyl, n-C18:0) => CO2 + phosphatidylethanolamine (dioctadecanoyl, n-C18:0) | cytosol | 4.1.1.65 | - | -
ACOAAGPAT160: palmitoyl-1-acylglycerol-3-phosphate O-acyltransferase | 1-hexadecanoyl-sn-glycerol 3-phosphate + Palmitoyl-CoA (n-C16:0CoA) => CoA + 1,2-dihexadecanoyl-sn-glycerol 3-phosphate | cytosol | - | g.31452.CDS.999 or g.31452.CDS.880 | -
DASYN160: CDP-diacylglycerol synthetase (n-C16:0) | CTP + H+ + 1,2-dihexadecanoyl-sn-glycerol 3-phosphate => CDP-1,2-dihexadecanoylglycerol + Diphosphate | cytosol | 2.7.7.41 | g.31452.CDS.1805 | -
PGSA160: Phosphatidylglycerol synthase (n-C16:0) | CDP-1,2-dihexadecanoylglycerol + Glycerol 3-phosphate => CMP + H+ + Phosphatidylglycerophosphate (dihexadecanoyl, n-C16:0) | cytosol | 2.7.8.5 | g.31452.CDS.527 or g.31452.CDS.1510 or g.31452.CDS.1182 | -
PSSA160: Phosphatidylserine syntase (n-C16:0) | CDP-1,2-dihexadecanoylglycerol + L-serine => CMP + H+ + phosphatidylserine (dihexadecanoyl, n-C16:0) | cytosol | 2.7.8.8 | - | -
PSD160: Phosphatidylserine decarboxylase (n-C16:0) | H+ + phosphatidylserine (dihexadecanoyl, n-C16:0) => CO2 + phosphatidylethanolamine (dihexadecanoyl, n-C16:0) | cytosol | 4.1.1.65 | - | -
ACOAAGPATI17: isoheptadecanoyl-1-acylglycerol-3-phosphate O-acyltransferase | 1-isoheptadecanoyl-sn-glycerol 3-phosphate (15-methyl-hexadecanoyl, iso-C17) + fa11coa, Iso-C17:0 CoA Isoheptadecanoyl-CoA => CoA + 1,2-diisoheptadecanoyl-sn-glycerol 3-phosphate (15-methyl-hexadecanoyl, iso-C17) | cytosol | - | g.31452.CDS.999 or g.31452.CDS.880 | -
DASYNI17: isoheptadecanoyl-phosphatidate cytidylyltransferase | CTP + H+ + 1,2-diisoheptadecanoyl-sn-glycerol 3-phosphate (15-methyl-hexadecanoyl, iso-C17) => CDP-1,2-diisoheptadecanoylglycerol (15-methyl-hexadecanoyl, iso-C17) + Diphosphate | cytosol | - | g.31452.CDS.1805 | -
PGSAI17: isoheptadecanoyl-CDPdiacylglycerolsn-glycerol-3-phosphate 3-phosphatidyltransferase | CDP-1,2-diisoheptadecanoylglycerol (15-methyl-hexadecanoyl, iso-C17) + Glycerol 3-phosphate => CMP + H+ + Phosphatidylglycerophosphate (15-methyl-hexadecanoyl, iso-C17) | cytosol | - | g.31452.CDS.527 or g.31452.CDS.1510 or g.31452.CDS.1182 | -
PGPPI17: isoheptadecanoyl-Phosphatidylglycerophosphate phosphohydrolase | H2O + Phosphatidylglycerophosphate (15-methyl-hexadecanoyl, iso-C17) => Phosphatidylglycerol (15-methyl-hexadecanoyl, iso-C17) + phosphate | cytosol | - | unknown gene | -
PSSAI17: isoheptadecanoyl-CDPdiacylglycerol-serine O-phosphatidyltransferase | CDP-1,2-diisoheptadecanoylglycerol (15-methyl-hexadecanoyl, iso-C17) + L-serine => CMP + H+ + Phosphatidylserine (15-methyl-hexadecanoyl, iso-C17) | cytosol | - | unknown gene | -
PSDI17: isoheptadecanoyl-phosphatidylserine decarboxylase | H+ + Phosphatidylserine (15-methyl-hexadecanoyl, iso-C17) => CO2 + Phosphatidylethanolamine (15-methyl-hexadecanoyl, iso-C17) | cytosol | - | unknown gene | -
G3PATI17: isoheptadecanoyl-glycerol-3-phosphate O-acyltransferase | Glycerol 3-phosphate + fa11coa, Iso-C17:0 CoA Isoheptadecanoyl-CoA => 1-isoheptadecanoyl-sn-glycerol 3-phosphate (15-methyl-hexadecanoyl, iso-C17) + CoA | cytosol | - | unknown gene | -
ACOAAGPATAI17: anteisoheptadecanoyl-1-acylglycerol-3-phosphate O-acyltransferase | 1-anteisoheptadecanoyl-sn-glycerol 3-phosphate (14-methyl-hexadecanoyl, anteiso-C17) + fa12coa,Anteiso-C17:0 CoA Anteisoheptadecanoyl-CoA => CoA + 1,2-dianteisoheptadecanoyl-sn-glycerol 3-phosphate (14-methyl-hexadecanoyl, anteiso-C17) | cytosol | - | g.31452.CDS.880 or g.31452.CDS.999 | -
DASYNAI17: anteisoheptadecanoyl-phosphatidate cytidylyltransferase | CTP + H+ + 1,2-dianteisoheptadecanoyl-sn-glycerol 3-phosphate (14-methyl-hexadecanoyl, anteiso-C17) => CDP-1,2-dianteisoheptadecanoylglycerol (14-methyl-hexadecanoyl, anteiso-C17) + Diphosphate | cytosol | - | g.31452.CDS.1805 | -
PGSAAI17: anteisoheptadecanoyl-CDPdiacylglycerolsn-glycerol-3-phosphate 3-phosphatidyltransferase | CDP-1,2-dianteisoheptadecanoylglycerol (14-methyl-hexadecanoyl, anteiso-C17) + Glycerol 3-phosphate => CMP + H+ + Phosphatidylglycerophosphate (14-methyl-hexadecanoyl, anteiso-C17) | cytosol | - | g.31452.CDS.1510 or g.31452.CDS.1182 or g.31452.CDS.527 | -
PGPPAI17: anteisoheptadecanoyl-Phosphatidylglycerophosphate phosphohydrolase | H2O + Phosphatidylglycerophosphate (14-methyl-hexadecanoyl, anteiso-C17) => Phosphatidylglycerol (14-methyl-hexadecanoyl, anteiso-C17) + phosphate | cytosol | - | unknown gene | -
PSSAAI17: anteisoheptadecanoyl-CDPdiacylglycerol-serine O-phosphatidyltransferase | CDP-1,2-dianteisoheptadecanoylglycerol (14-methyl-hexadecanoyl, anteiso-C17) + L-serine => CMP + H+ + Phosphatidylserine (14-methyl-hexadecanoyl, anteiso-C17) | cytosol | - | unknown gene | -
PSDAI17: anteisoheptadecanoyl-phosphatidylserine decarboxylase | H+ + Phosphatidylserine (14-methyl-hexadecanoyl, anteiso-C17) => CO2 + Phosphatidylethanolamine (14-methyl-hexadecanoyl, anteiso-C17) | cytosol | - | unknown gene | -
G3PATAI17: anteisoheptadecanoyl-glycerol-3-phosphate O-acyltransferase | fa12coa,Anteiso-C17:0 CoA Anteisoheptadecanoyl-CoA + Glycerol 3-phosphate => 1-anteisoheptadecanoyl-sn-glycerol 3-phosphate (14-methyl-hexadecanoyl, anteiso-C17) + CoA | cytosol | - | unknown gene | -
DASYN120: CDP-diacylglycerol synthetase (n-C12:0) | CTP + H+ + 1,2-didodecanoyl-sn-glycerol 3-phosphate => CDP-1,2-didodecanoylglycerol + Diphosphate | cytosol | 2.7.7.41 | g.31452.CDS.1805 | -
PGSA120: Phosphatidylglycerol synthase (n-C12:0) | CDP-1,2-didodecanoylglycerol + Glycerol 3-phosphate => CMP + H+ + Phosphatidylglycerophosphate (didodecanoyl, n-C12:0) | cytosol | 2.7.8.5 | g.31452.CDS.1510 or g.31452.CDS.1182 or g.31452.CDS.527 | -
PSSA120: Phosphatidylserine syntase (n-C12:0) | CDP-1,2-didodecanoylglycerol + L-serine => CMP + H+ + phosphatidylserine (didodecanoyl, n-C12:0) | cytosol | 2.7.8.8 | - | -
PSD120: Phosphatidylserine decarboxylase (n-C12:0) | H+ + phosphatidylserine (didodecanoyl, n-C12:0) => CO2 + phosphatidylethanolamine (didodecanoyl, n-C12:0) | cytosol | 4.1.1.65 | - | -
AGPAT141: 1-tetradec-7-enoyl-sn-glycerol 3-phosphate O-acyltransferase (n-C14:1) | 1-tetradec-7-enoyl-sn-glycerol 3-phosphate + cis-tetradec-7-enoyl-[acyl-carrier protein] (n-C14:1) => acyl carrier protein + 1,2-ditetradec-7-enoyl-sn-glycerol 3-phosphate | cytosol | 2.3.1.51 | g.31452.CDS.880 or g.31452.CDS.999 | -
DASYN141: CDP-diacylglycerol synthetase (n-C14:1) | CTP + H+ + 1,2-ditetradec-7-enoyl-sn-glycerol 3-phosphate => CDP-1,2-ditetradec-7-enoylglycerol + Diphosphate | cytosol | 2.7.7.41 | g.31452.CDS.1805 | -
PGSA141: Phosphatidylglycerol synthase (n-C14:1) | CDP-1,2-ditetradec-7-enoylglycerol + Glycerol 3-phosphate => CMP + H+ + Phosphatidylglycerophosphate (ditetradec-7-enoyl, n-C14:1) | cytosol | - | g.31452.CDS.527 or g.31452.CDS.1510 or g.31452.CDS.1182 | -
AGPAT160: 1-hexadecanoyl-sn-glycerol 3-phosphate O-acyltransferase (n-C16:0) | 1-hexadecanoyl-sn-glycerol 3-phosphate + Palmitoyl-ACP (n-C16:0ACP) => acyl carrier protein + 1,2-dihexadecanoyl-sn-glycerol 3-phosphate | cytosol | 2.3.1.51 | g.31452.CDS.999 or g.31452.CDS.880 | -
AGPAT161: 1-hexadec-7-enoyl-sn-glycerol 3-phosphate O-acyltransferase (n-C16:1) | 1-hexadec-9-enoyl-sn-glycerol 3-phosphate + cis-hexadec-9-enoyl-[acyl-carrier protein] (n-C16:1) => acyl carrier protein + 1,2-dihexadec-9-enoyl-sn-glycerol 3-phosphate | cytosol | 2.3.1.51 | g.31452.CDS.999 or g.31452.CDS.880 | -
DASYN161: CDP-diacylglycerol synthetase (n-C16:1) | CTP + H+ + 1,2-dihexadec-9-enoyl-sn-glycerol 3-phosphate => CDP-1,2-dihexadec-9-enoylglycerol + Diphosphate | cytosol | 2.7.7.41 | g.31452.CDS.1805 | -
PGSA161: Phosphatidylglycerol synthase (n-C16:1) | CDP-1,2-dihexadec-9-enoylglycerol + Glycerol 3-phosphate => CMP + H+ + Phosphatidylglycerophosphate (dihexadec-9-enoyl, n-C16:1) | cytosol | 2.7.8.5 | g.31452.CDS.527 or g.31452.CDS.1510 or g.31452.CDS.1182 | -
AGPAT181: 1-octadec-7-enoyl-sn-glycerol 3-phosphate O-acyltransferase (n-C18:1) | 1-octadec-11-enoyl-sn-glycerol 3-phosphate + cis-octadec-11-enoyl-[acyl-carrier protein] (n-C18:1) => acyl carrier protein + 1,2-dioctadec-11-enoyl-sn-glycerol 3-phosphate | cytosol | 2.3.1.51 | g.31452.CDS.880 or g.31452.CDS.999 | -
DASYN181: CDP-diacylglycerol synthetase (n-C18:1) | CTP + H+ + 1,2-dioctadec-11-enoyl-sn-glycerol 3-phosphate => CDP-1,2-dioctadec-11-enoylglycerol + Diphosphate | cytosol | 2.7.7.41 | g.31452.CDS.1805 | -
PGSA181: Phosphatidylglycerol synthase (n-C18:1) | CDP-1,2-dioctadec-11-enoylglycerol + Glycerol 3-phosphate => CMP + H+ + Phosphatidylglycerophosphate (dioctadec-11-enoyl, n-C18:1) | cytosol | 2.7.8.5 | g.31452.CDS.1182 or g.31452.CDS.1510 or g.31452.CDS.527 | -
PSSA181: Phosphatidylserine syntase (n-C18:1) | CDP-1,2-dioctadec-11-enoylglycerol + L-serine => CMP + H+ + phosphatidylserine (dioctadec-11-enoyl, n-C18:1) | cytosol | 2.7.8.8 | - | -
PSD181: Phosphatidylserine decarboxylase (n-C18:1) | H+ + phosphatidylserine (dioctadec-11-enoyl, n-C18:1) => CO2 + phosphatidylethanolamine (dioctadec-11-enoyl, n-C18:1) | cytosol | 4.1.1.65 | - | -
GPDDA1: Glycerophosphodiester Phosphodiesterase (Glycerophosphocholine) | sn-Glycero-3-phosphocholine + H2O => Choline + Glycerol 3-phosphate + H+ | cytosol | 3.1.4.2, 3.1.4.46 | g.31452.CDS.496 | -
G3PAT140: glycerol-3-phosphate acyltransferase (C14:0) | Glycerol 3-phosphate + Myristoyl-ACP (n-C14:0ACP) => 1-tetradecanoyl-sn-glycerol 3-phosphate + acyl carrier protein | cytosol | 2.3.1.15 | - | -
AGPAT140: 1-tetradecanoyl-sn-glycerol 3-phosphate O-acyltransferase (n-C14:0) | 1-tetradecanoyl-sn-glycerol 3-phosphate + Myristoyl-ACP (n-C14:0ACP) => acyl carrier protein + 1,2-ditetradecanoyl-sn-glycerol 3-phosphate | cytosol | 2.3.1.51 | g.31452.CDS.880 or g.31452.CDS.999 | -
LPLIPAL1A140: Lysophospholipase L1 (2-acylglycerophosphotidate, n-C14:0) | 1-tetradecanoyl-sn-glycerol 3-phosphate + H2O => Glycerol 3-phosphate + H+ + tetradecanoate (n-C14:0) | cytosol | - | g.31452.CDS.952 or g.31452.CDS.983 | -
G3PAT180: glycerol-3-phosphate acyltransferase (C18:0) | Glycerol 3-phosphate + Octadecanoyl-ACP (n-C18:0ACP) => 1-octadecanoyl-sn-glycerol 3-phosphate + acyl carrier protein | cytosol | 2.3.1.15 | - | -
AGPAT180: 1-octadecanoyl-sn-glycerol 3-phosphate O-acyltransferase (n-C18:0) | 1-octadecanoyl-sn-glycerol 3-phosphate + Octadecanoyl-ACP (n-C18:0ACP) => acyl carrier protein + 1,2-dioctadecanoyl-sn-glycerol 3-phosphate | cytosol | 2.3.1.51 | g.31452.CDS.880 or g.31452.CDS.999 | -
LPLIPAL1A180: Lysophospholipase L1 (2-acylglycerophosphotidate, n-C18:0) | 1-octadecanoyl-sn-glycerol 3-phosphate + H2O => Glycerol 3-phosphate + H+ + octadecanoate (n-C18:0) | cytosol | - | g.31452.CDS.952 or g.31452.CDS.983 | -
G3PD1: Glycerol-3-Phosphate Dehydrogenase (NAD) | Glycerol 3-phosphate + NAD+ <=> Dihydroxyacetone phosphate + H+ + NADH | cytosol | 1.1.1.8, 1.1.1.94 | g.31452.CDS.114 or g.31452.CDS.114 | -
ALKP: Alkaline Phosphatase | Dihydroxyacetone phosphate + H2O => glycerone + phosphate | cytosol | 3.1.3, 3.1.3.1, 3.1.3.2 | g.31452.CDS.1655 | -
DHAK: dihydroxyacetone kinase | ATP + glycerone => ADP + Dihydroxyacetone phosphate + H+ | cytosol | 2.7.1.29 | g.31452.CDS.1206 or g.31452.CDS.1519 | -
G3PD2: glycerol-3-phosphate dehydrogenase (NADP) | Glycerol 3-phosphate + NADP+ <=> Dihydroxyacetone phosphate + H+ + NADPH | cytosol | 1.1.1.94 | g.31452.CDS.114 or g.31452.CDS.114 | -
LPLIPAL1A120: Lysophospholipase L1 (2-acylglycerophosphotidate, n-C12:0) | 1-acyl-sn-glycerol 3-phosphate(2-) + H2O => laurate + Glycerol 3-phosphate + H+ | cytosol | - | g.31452.CDS.952 or g.31452.CDS.983 | -
LPLIPAL1A141: Lysophospholipase L1 (2-acylglycerophosphotidate, n-C14:1) | 1-tetradec-7-enoyl-sn-glycerol 3-phosphate + H2O => Glycerol 3-phosphate + H+ + tetradecenoate (n-C14:1) | cytosol | - | g.31452.CDS.952 or g.31452.CDS.983 | -
LPLIPAL1A160: Lysophospholipase L1 (2-acylglycerophosphotidate, n-C16:0) | 1-hexadecanoyl-sn-glycerol 3-phosphate + H2O => Glycerol 3-phosphate + H+ + Hexadecanoate (n-C16:0) | cytosol | - | g.31452.CDS.952 or g.31452.CDS.983 | -
LPLIPAL1A161: Lysophospholipase L1 (2-acylglycerophosphotidate, n-C16:1) | 1-hexadec-9-enoyl-sn-glycerol 3-phosphate + H2O => Glycerol 3-phosphate + H+ + Hexadecenoate (n-C16:1) | cytosol | - | g.31452.CDS.952 or g.31452.CDS.983 | -
LPLIPAL1A181: Lysophospholipase L1 (2-acylglycerophosphotidate, n-C18:1) | 1-octadec-11-enoyl-sn-glycerol 3-phosphate + H2O => Glycerol 3-phosphate + H+ + octadecenoate (n-C18:1) | cytosol | - | g.31452.CDS.952 or g.31452.CDS.983 | -
LPLIPAL1E120: Lysophospholipase L1 (2-acylglycerophosphoethanolamine, n-C12:0) | 1-Acyl-sn-glycero-3-phosphoethanolamine (n-C12:0) + H2O => laurate + sn-Glycero-3-phosphoethanolamine + H+ | cytosol | - | g.31452.CDS.952 or g.31452.CDS.983 | -
GPDDA2: Glycerophosphodiester phosphodiesterase (Glycerophosphoethanolamine) | sn-Glycero-3-phosphoethanolamine + H2O => Ethanolamine + Glycerol 3-phosphate + H+ | cytosol | 3.1.4.2, 3.1.4.46 | g.31452.CDS.496 | -
LPLIPAL1E140: Lysophospholipase L1 (2-acylglycerophosphoethanolamine, n-C14:0) | 1-Acyl-sn-glycero-3-phosphoethanolamine (n-C14:0) + H2O => sn-Glycero-3-phosphoethanolamine + H+ + tetradecanoate (n-C14:0) | cytosol | - | g.31452.CDS.952 or g.31452.CDS.983 | -
LPLIPAL1E141: Lysophospholipase L1 (2-acylglycerophosphoethanolamine, n-C14:1) | 1-Acyl-sn-glycero-3-phosphoethanolamine (n-C14:1) + H2O => sn-Glycero-3-phosphoethanolamine + H+ + tetradecenoate (n-C14:1) | cytosol | - | g.31452.CDS.952 or g.31452.CDS.983 | -
LPLIPAL1E160: Lysophospholipase L1 (2-acylglycerophosphoethanolamine, n-C16:0) | 1-Acyl-sn-glycero-3-phosphoethanolamine (n-C16:0) + H2O => sn-Glycero-3-phosphoethanolamine + H+ + Hexadecanoate (n-C16:0) | cytosol | - | g.31452.CDS.952 or g.31452.CDS.983 | -
LPLIPAL1E161: Lysophospholipase L1 (2-acylglycerophosphoethanolamine, n-C16:1) | 1-Acyl-sn-glycero-3-phosphoethanolamine (n-C16:1) + H2O => sn-Glycero-3-phosphoethanolamine + H+ + Hexadecenoate (n-C16:1) | cytosol | - | g.31452.CDS.952 or g.31452.CDS.983 | -
LPLIPAL1E180: Lysophospholipase L1 (2-acylglycerophosphoethanolamine, n-C18:0) | 1-Acyl-sn-glycero-3-phosphoethanolamine (n-C18:0) + H2O => sn-Glycero-3-phosphoethanolamine + H+ + octadecanoate (n-C18:0) | cytosol | - | g.31452.CDS.952 or g.31452.CDS.983 | -
LPLIPAL1E181: Lysophospholipase L1 (2-acylglycerophosphoethanolamine, n-C18:1) | 1-Acyl-sn-glycero-3-phosphoethanolamine (n-C18:1) + H2O => sn-Glycero-3-phosphoethanolamine + H+ + octadecenoate (n-C18:1) | cytosol | - | g.31452.CDS.952 or g.31452.CDS.983 | -
LPLIPAL1G120: Lysophospholipase L1 (2-acylglycerophosphoglycerol, n-C12:0) | 1-Acyl-sn-glycero-3-phosphoglycerol (n-C12:0) + H2O => laurate + Glycerophosphoglycerol + H+ | cytosol | - | g.31452.CDS.952 or g.31452.CDS.983 | -
GPDDA4: Glycerophosphodiester phosphodiesterase (Glycerophosphoglycerol) | Glycerophosphoglycerol + H2O => Glycerol 3-phosphate + Glycerol + H+ | cytosol | 3.1.4.46 | g.31452.CDS.496 | -
LPLIPAL1G140: Lysophospholipase L1 (2-acylglycerophosphoglycerol, n-C14:0) | 1-Acyl-sn-glycero-3-phosphoglycerol (n-C14:0) + H2O => Glycerophosphoglycerol + H+ + tetradecanoate (n-C14:0) | cytosol | - | g.31452.CDS.952 or g.31452.CDS.983 | -
LPLIPAL1G141: Lysophospholipase L1 (2-acylglycerophosphoglycerol, n-C14:1) | 1-Acyl-sn-glycero-3-phosphoglycerol (n-C14:1) + H2O => Glycerophosphoglycerol + H+ + tetradecenoate (n-C14:1) | cytosol | - | g.31452.CDS.952 or g.31452.CDS.983 | -
LPLIPAL1G160: Lysophospholipase L1 (2-acylglycerophosphoglycerol, n-C16:0) | 1-Acyl-sn-glycero-3-phosphoglycerol (n-C16:0) + H2O => Glycerophosphoglycerol + H+ + Hexadecanoate (n-C16:0) | cytosol | - | g.31452.CDS.952 or g.31452.CDS.983 | -
LPLIPAL1G161: Lysophospholipase L1 (2-acylglycerophosphoglycerol, n-C16:1) | 1-Acyl-sn-glycero-3-phosphoglycerol (n-C16:1) + H2O => Glycerophosphoglycerol + H+ + Hexadecenoate (n-C16:1) | cytosol | - | g.31452.CDS.952 or g.31452.CDS.983 | -
LPLIPAL1G180: Lysophospholipase L1 (2-acylglycerophosphoglycerol, n-C18:0) | 1-Acyl-sn-glycero-3-phosphoglycerol (n-C18:0) + H2O => Glycerophosphoglycerol + H+ + octadecanoate (n-C18:0) | cytosol | - | g.31452.CDS.952 or g.31452.CDS.983 | -
LPLIPAL1G181: Lysophospholipase L1 (2-acylglycerophosphoglycerol, n-C18:1) | 1-Acyl-sn-glycero-3-phosphoglycerol (n-C18:1) + H2O => Glycerophosphoglycerol + H+ + octadecenoate (n-C18:1) | cytosol | - | g.31452.CDS.952 or g.31452.CDS.983 | -
LPLIPAL2A120: Lysophospholipase L2 (2-acylglycerophosphotidate, n-C12:0) | 2-dodecanoyl-sn-glycerol 3-phosphate + H2O => laurate + Glycerol 3-phosphate + 2 H+ | cytosol | 3.1.1.5 | g.31452.CDS.952 or g.31452.CDS.983 | -
LPLIPAL2A140: Lysophospholipase L2 (2-acylglycerophosphotidate, n-C14:0) | 2-tetradecanoyl-sn-glycerol 3-phosphate + H2O => Glycerol 3-phosphate + 2 H+ + tetradecanoate (n-C14:0) | cytosol | 3.1.1.5 | g.31452.CDS.952 or g.31452.CDS.983 | -
LPLIPAL2A141: Lysophospholipase L2 (2-acylglycerophosphotidate, n-C14:1) | 2-tetradec-7-enoyl-sn-glycerol 3-phosphate + H2O => Glycerol 3-phosphate + 2 H+ + tetradecenoate (n-C14:1) | cytosol | 3.1.1.5 | g.31452.CDS.952 or g.31452.CDS.983 | -
LPLIPAL2A160: Lysophospholipase L2 (2-acylglycerophosphotidate, n-C16:0) | 2-hexadecanoyl-sn-glycerol 3-phosphate + H2O => Glycerol 3-phosphate + 2 H+ + Hexadecanoate (n-C16:0) | cytosol | 3.1.1.5 | g.31452.CDS.952 or g.31452.CDS.983 | -
LPLIPAL2A161: Lysophospholipase L2 (2-acylglycerophosphotidate, n-C16:1) | 2-hexadec-9-enoyl-sn-glycerol 3-phosphate + H2O => Glycerol 3-phosphate + 2 H+ + Hexadecenoate (n-C16:1) | cytosol | - | g.31452.CDS.952 or g.31452.CDS.983 | -
LPLIPAL2A180: Lysophospholipase L2 (2-acylglycerophosphotidate, n-C18:0) | 2-octadecanoyl-sn-glycerol 3-phosphate + H2O => Glycerol 3-phosphate + 2 H+ + octadecanoate (n-C18:0) | cytosol | 3.1.1.5 | g.31452.CDS.952 or g.31452.CDS.983 | -
LPLIPAL2A181: Lysophospholipase L2 (2-acylglycerophosphotidate, n-C18:1) | 2-octadec-11-enoyl-sn-glycerol 3-phosphate + H2O => Glycerol 3-phosphate + 2 H+ + octadecenoate (n-C18:1) | cytosol | - | g.31452.CDS.952 or g.31452.CDS.983 | -
LPLIPAL2E120: Lysophospholipase L2 (2-acylglycerophosphoethanolamine, n-C12:0) | 2-Acyl-sn-glycero-3-phosphoethanolamine (n-C12:0) + H2O => laurate + sn-Glycero-3-phosphoethanolamine + H+ | cytosol | - | g.31452.CDS.952 or g.31452.CDS.983 | -
LPLIPAL2E140: Lysophospholipase L2 (2-acylglycerophosphoethanolamine, n-C14:0) | 2-Acyl-sn-glycero-3-phosphoethanolamine (n-C14:0) + H2O => sn-Glycero-3-phosphoethanolamine + H+ + tetradecanoate (n-C14:0) | cytosol | - | g.31452.CDS.952 or g.31452.CDS.983 | -
LPLIPAL2E141: Lysophospholipase L2 (2-acylglycerophosphoethanolamine, n-C14:1) | 2-Acyl-sn-glycero-3-phosphoethanolamine (n-C14:1) + H2O => sn-Glycero-3-phosphoethanolamine + H+ + tetradecenoate (n-C14:1) | cytosol | - | g.31452.CDS.952 or g.31452.CDS.983 | -
LPLIPAL2E160: Lysophospholipase L2 (2-acylglycerophosphoethanolamine, n-C16:0) | 2-Acyl-sn-glycero-3-phosphoethanolamine (n-C16:0) + H2O => sn-Glycero-3-phosphoethanolamine + H+ + Hexadecanoate (n-C16:0) | cytosol | 3.1.1.5 | g.31452.CDS.952 or g.31452.CDS.983 | -
LPLIPAL2E161: Lysophospholipase L2 (2-acylglycerophosphoethanolamine, n-C16:1) | 2-Acyl-sn-glycero-3-phosphoethanolamine (n-C16:1) + H2O => sn-Glycero-3-phosphoethanolamine + H+ + Hexadecenoate (n-C16:1) | cytosol | - | g.31452.CDS.952 or g.31452.CDS.983 | -
LPLIPAL2E180: Lysophospholipase L2 (2-acylglycerophosphoethanolamine, n-C18:0) | 2-Acyl-sn-glycero-3-phosphoethanolamine (n-C18:0) + H2O => sn-Glycero-3-phosphoethanolamine + H+ + octadecanoate (n-C18:0) | cytosol | 3.1.1.5 | g.31452.CDS.952 or g.31452.CDS.983 | -
LPLIPAL2E181: Lysophospholipase L2 (2-acylglycerophosphoethanolamine, n-C18:1) | 2-Acyl-sn-glycero-3-phosphoethanolamine (n-C18:1) + H2O => sn-Glycero-3-phosphoethanolamine + H+ + octadecenoate (n-C18:1) | cytosol | - | g.31452.CDS.952 or g.31452.CDS.983 | -
LPLIPAL2G120: Lysophospholipase L2 (2-acylglycerophosphoglycerol, n-C12:0) | 2-Acyl-sn-glycero-3-phosphoglycerol (n-C12:0) + H2O => laurate + Glycerophosphoglycerol + H+ | cytosol | - | g.31452.CDS.952 or g.31452.CDS.983 | -
LPLIPAL2G140: Lysophospholipase L2 (2-acylglycerophosphoglycerol, n-C14:0) | 2-Acyl-sn-glycero-3-phosphoglycerol (n-C14:0) + H2O => Glycerophosphoglycerol + H+ + tetradecanoate (n-C14:0) | cytosol | - | g.31452.CDS.952 or g.31452.CDS.983 | -
LPLIPAL2G141: Lysophospholipase L2 (2-acylglycerophosphoglycerol, n-C14:1) | 2-Acyl-sn-glycero-3-phosphoglycerol (n-C14:1) + H2O => Glycerophosphoglycerol + H+ + tetradecenoate (n-C14:1) | cytosol | - | g.31452.CDS.952 or g.31452.CDS.983 | -
LPLIPAL2G160: Lysophospholipase L2 (2-acylglycerophosphoglycerol, n-C16:0) | 2-Acyl-sn-glycero-3-phosphoglycerol (n-C16:0) + H2O => Glycerophosphoglycerol + H+ + Hexadecanoate (n-C16:0) | cytosol | - | g.31452.CDS.952 or g.31452.CDS.983 | -
LPLIPAL2G161: Lysophospholipase L2 (2-acylglycerophosphoglycerol, n-C16:1) | 2-Acyl-sn-glycero-3-phosphoglycerol (n-C16:1) + H2O => Glycerophosphoglycerol + H+ + Hexadecenoate (n-C16:1) | cytosol | - | g.31452.CDS.952 or g.31452.CDS.983 | -
LPLIPAL2G180: Lysophospholipase L2 (2-acylglycerophosphoglycerol, n-C18:0) | 2-Acyl-sn-glycero-3-phosphoglycerol (n-C18:0) + H2O => Glycerophosphoglycerol + H+ + octadecanoate (n-C18:0) | cytosol | - | g.31452.CDS.952 or g.31452.CDS.983 | -
LPLIPAL2G181: Lysophospholipase L2 (2-acylglycerophosphoglycerol, n-C18:1) | 2-Acyl-sn-glycero-3-phosphoglycerol (n-C18:1) + H2O => Glycerophosphoglycerol + H+ + octadecenoate (n-C18:1) | cytosol | - | g.31452.CDS.952 or g.31452.CDS.983 | -
PETHCT: Phosphoethanolamine Cytidyltransferase | CTP + O-phosphonatoethanaminium(1-) + H+ => CDP-ethanolamine(1-) + Diphosphate | cytosol | 2.7.7.14 | g.31452.CDS.1830 | -